N-glycan degradation in Bacillus cereus AH676
Subsystem of AGORA2 Bacillus cereus AH676, a genome-scale metabolic model of Bacillus cereus AH676, version 2.01. It holds 5 reactions and 4 genes.

1. CMP-N-acetylneuraminate:alpha-N-acetylneuraminyl-2,3-beta-D-galactoside alpha-2,8-N-acetylneuraminyltransferase (ANANBGANANT)
   CMP-N-acetyl-beta-neuraminate(2-) + alpha-N-acetylneuraminosyl-(2->3)-beta-D-galactosyl-(1->4)-beta-D-glucosylceramide(1-) ⇌ CMP + GD3 + H+  (cytosol)
   Genes: BCERE0027_RS20130

2. CMP-N-acetylneuraminate:alpha-N-acetylneuraminyl-2,3-beta-D-galactoside alpha-2,8-N-acetylneuraminyltransferase (ANANGAANT)
   alpha-N-Acetylneuraminyl-2,3-beta-D-galactosyl-R + CMP-N-acetyl-beta-neuraminate(2-) ⇌ alpha-N-Acetylneuraminyl-2,8-alpha-N-acetylneuraminyl-2,3-beta-D- galactosyl-R + CMP + H+  (cytosol)
   Genes: BCERE0027_RS20130

3. Acylneuraminyl hydrolase (ANH)
   N-acetylneuraminate + GT1b ⇌ GQ1 + H2O  (cytosol)
   Genes: BCERE0027_RS17355

4. Acylneuraminyl hydrolase (ANMNLH)
   N-acetylneuraminate + D-galactosyl-N-acylsphingosine + H+ ⇌ N-Acetylneuraminyl-Galactosylceramide + H2O  (cytosol)
   Genes: BCERE0027_RS17355

5. D-Galactosyl-N-acetyl-D-galactosaminyl-(N-acetylneuraminyl)-D- galactosyl-D-glucosylceramide galactohydrolase (GAGDGGCGH)
   ganglioside GM1 + H2O ⇌ N-Acetyl-D-galactosaminyl-1,4-beta-N-acetylneuraminyl-2,3-alpha-D- galactosyl-1,4-beta-D-glucosylceramide + D-Galactose  (cytosol)
   Genes: BCERE0027_RS01365 or BCERE0027_RS27090

Genes: BCERE0027_RS20130, BCERE0027_RS17355, BCERE0027_RS01365, BCERE0027_RS27090